Pentose and glucuronate interconversions in Staphylococcus aureus A9765
Subsystem of AGORA2 Staphylococcus aureus A9765, a genome-scale metabolic model of Staphylococcus aureus A9765, version 2.01. It holds 3 reactions and 3 genes.

1. L-arabinitol:NADP oxidoreductase (ABTOXy), EC 1.1.1.21
   L-arabinitol + Nicotinamide adenine dinucleotide phosphate <-> L-arabinose + proton + Nicotinamide adenine dinucleotide phosphate - reduced  (cytosol)
   Genes: SAPG_RS10220 or SAPG_RS18930
   MetaNetX MNXR757

2. L-ribulose-5-phosphate 3-epimerase (RB5PE), EC 5.1.3.22, 5.-.-.-
   L-Ribulose 5-phosphate <-> L-Xylulose 5-phosphate  (cytosol)
   Genes: 553594.3.138_38.peg
   MetaNetX MNXR5347

3. UDPglucoseNAD+ oxidoreductase (UDPGDr), EC 1.1.1.22
   Water + 2 Nicotinamide adenine dinucleotide + UDPglucose <-> 3 proton + 2 Nicotinamide adenine dinucleotide - reduced + UDP-D-glucuronate  (cytosol)
   MetaNetX MNXR70030

Genes: SAPG_RS10220, SAPG_RS18930, 553594.3.138_38.peg